SRR9220556.asm1 (Gibbons-Lab/2021_microbiome_course_data): Redox Metabolism
Organism: an organism or community that the file does not name
5 reactions and 9 genes.
The model file names no subsystems; reactions are grouped by the subsystem or pathway that their identifiers have in BiGG, VMH, KEGG or MetaCyc, so a group may be only a fragment of its pathway.

reaction | equation | compartment | EC | gene rule | PMID
ALDD1: Aldehyde dehydrogenase  formaldehyde  NAD | Formaldehyde + H2O + Nicotinamide adenine dinucleotide → Formate + 2 H+ + Nicotinamide adenine dinucleotide - reduced | cytosol | 1.2.1.46 | k141_178_126 or k141_54_18 or k141_5_42 | -
CYTBD2 | 2 H+ [cytosol] + Menaquinol 8 [cytosol] + 0.5 O2 [cytosol] → H2O [cytosol] + 2 H+ [extracellular space] + Menaquinone 8 [cytosol] | several | - | k141_18_58 and k141_33_49 and k141_42_39 | -
FCOAH2: Formyl coa hydrolase | Formyl-CoA(4-) + H2O → Coenzyme A + Formate + H+ | cytosol | 3.1.2.10 | k141_146_47 | -
CMCBTFL | Carboxymycobactin T (R=8 carbon, final carbon is carboxyl group) [cytosol] + Iron (Fe3+) [extracellular space] → Iron(III) chelated carboxymycobactin T (R=8 carbon, final carbon is carboxyl group) [cytosol] | several | - | k141_146_51 and k141_33_74 | -
CMCBTFU | Iron(III) chelated carboxymycobactin T (R=8 carbon, final carbon is carboxyl group) → Carboxymycobactin T (R=8 carbon, final carbon is carboxyl group) + Iron (Fe3+) + H+ | cytosol | - | k141_146_51 and k141_33_74 | -

Genes: k141_178_126, k141_54_18, k141_5_42, k141_146_51, k141_33_74, k141_18_58, k141_33_49, k141_42_39, k141_146_47